Arginine and proline metabolism - Burkholderia ambifaria MC40-6
KEGG pathway bac00330
Organism: Burkholderia ambifaria MC40-6 (Prokaryotes > Bacteria > Betaproteobacteria > Burkholderia)
The steps and any description are KEGG's general ones. This genome's genes are matched to them by orthology.
Class: Metabolism > Amino acid metabolism

Arginine succinyltransferase pathway, arginine => glutamate (module M00879, complete in this genome):
1. L-Arginine => N2-Succinyl-L-arginine. Succinyl-CoA + L-Arginine <=> CoA + N2-Succinyl-L-arginine (R00832, EC 2.3.1.109). Catalysed by arginine N-succinyltransferase: BamMC406_1062, BamMC406_1063.
2. N2-Succinyl-L-arginine => N2-Succinyl-L-ornithine. N2-Succinyl-L-arginine + 2 H2O <=> N2-Succinyl-L-ornithine + CO2 + 2 Ammonia (R04189, EC 3.5.3.23). Catalysed by succinylarginine dihydrolase: BamMC406_1065.
3. N2-Succinyl-L-ornithine => N-Succinyl-L-glutamate 5-semialdehyde. N2-Succinyl-L-ornithine + 2-Oxoglutarate <=> N-Succinyl-L-glutamate 5-semialdehyde + L-Glutamate (R04217, EC 2.6.1.81). Catalysed by succinylornithine aminotransferase: BamMC406_1061.
4. N-Succinyl-L-glutamate 5-semialdehyde => N-Succinyl-L-glutamate. N-Succinyl-L-glutamate 5-semialdehyde + NAD+ + H2O <=> N-Succinyl-L-glutamate + NADH + H+ (R05049, EC 1.2.1.71). Catalysed by succinylglutamic semialdehyde dehydrogenase: BamMC406_1064.
5. N-Succinyl-L-glutamate => L-Glutamate. N-Succinyl-L-glutamate + H2O <=> L-Glutamate + Succinate (R00411, EC 3.5.1.96). Catalysed by succinylglutamate desuccinylase: BamMC406_1066, BamMC406_5816.

Polyamine biosynthesis, arginine => agmatine => putrescine => spermidine (module M00133, complete in this genome):
1. L-Arginine => Agmatine. L-Arginine <=> Agmatine + CO2 (R00566, EC 4.1.1.19). Catalysed by arginine decarboxylase: BamMC406_2345, BamMC406_4861.
2. Agmatine => Putrescine. Agmatine + H2O <=> Putrescine + Urea (R01157, EC 3.5.3.11). Catalysed by agmatinase: BamMC406_4524.
3. New starting compound: S-Adenosyl-L-methionine => S-Adenosylmethioninamine. S-Adenosyl-L-methionine + H+ <=> S-Adenosylmethioninamine + CO2 (R00178, EC 4.1.1.50). Catalysed by S-adenosylmethionine decarboxylase: BamMC406_4795.
4. S-Adenosylmethioninamine + Putrescine => Spermidine. S-Adenosylmethioninamine + Putrescine <=> 5'-Methylthioadenosine + Spermidine (R01920, EC 2.5.1.16). Catalysed by spermidine synthase: BamMC406_0561, BamMC406_4800, BamMC406_6267.

Proline biosynthesis, glutamate => proline (module M00015, complete in this genome):
1. L-Glutamate => L-Glutamyl 5-phosphate. ATP + L-Glutamate <=> ADP + L-Glutamyl 5-phosphate (R00239, EC 2.7.2.11). Catalysed by glutamate 5-kinase: BamMC406_0512.
2. L-Glutamyl 5-phosphate => L-Glutamate 5-semialdehyde. L-Glutamate 5-semialdehyde + Orthophosphate + NADP+ <=> L-Glutamyl 5-phosphate + NADPH + H+ (R03313, EC 1.2.1.41). Catalysed by glutamate-5-semialdehyde dehydrogenase: BamMC406_0578.
3. L-Glutamate 5-semialdehyde <=> (S)-1-Pyrroline-5-carboxylate. L-Glutamate 5-semialdehyde <=> (S)-1-Pyrroline-5-carboxylate + H2O (R03314). Non-enzymatic.
4. (S)-1-Pyrroline-5-carboxylate <=> L-Proline. L-Proline + NADP+ <=> (S)-1-Pyrroline-5-carboxylate + NADPH + H+ (R01251, EC 1.5.1.2). Catalysed by pyrroline-5-carboxylate reductase: BamMC406_0646.

Proline degradation, proline => glutamate (module M00970, complete in this genome):
1. L-Proline => (S)-1-Pyrroline-5-carboxylate. L-Proline + Quinone <=> (S)-1-Pyrroline-5-carboxylate + Hydroquinone (R01253, EC 1.5.5.2). Catalysed by RHH-type transcriptional regulator, proline utilization regulon repressor / proline dehydrogenase / delta 1-pyrroline-5-carboxylate dehydrogenase: BamMC406_0112.
2. (S)-1-Pyrroline-5-carboxylate <=> L-Glutamate 5-semialdehyde. L-Glutamate 5-semialdehyde <=> (S)-1-Pyrroline-5-carboxylate + H2O (R03314). Non-enzymatic.
3. L-Glutamate 5-semialdehyde => L-Glutamate. L-Glutamate 5-semialdehyde + NADP+ + H2O <=> L-Glutamate + NADPH + H+ (R13148, EC 1.2.1.88). Catalysed by RHH-type transcriptional regulator, proline utilization regulon repressor / proline dehydrogenase / delta 1-pyrroline-5-carboxylate dehydrogenase: BamMC406_0112.

GABA biosynthesis, prokaryotes, putrescine => GABA (module M00136, partly present):
1. Putrescine => gamma-L-Glutamylputrescine. Reaction R07414. No gene is listed for this step.
2. gamma-L-Glutamylputrescine => gamma-Glutamyl-gamma-aminobutyraldehyde. gamma-L-Glutamylputrescine + H2O + Oxygen <=> gamma-Glutamyl-gamma-aminobutyraldehyde + Ammonia + Hydrogen peroxide (R07415, EC 1.4.3.-). Catalysed by gamma-glutamylputrescine oxidase: BamMC406_0586, BamMC406_2911, BamMC406_4808, BamMC406_5161.
3. gamma-Glutamyl-gamma-aminobutyraldehyde => 4-(L-gamma-Glutamylamino)butanoate. gamma-Glutamyl-gamma-aminobutyraldehyde + NAD+ + H2O <=> 4-(L-gamma-Glutamylamino)butanoate + NADH + H+ (R07417, EC 1.2.1.99). Catalysed by 4-(gamma-glutamylamino)butanal dehydrogenase: BamMC406_2900. Alternatively: gamma-Glutamyl-gamma-aminobutyraldehyde + NADP+ + H2O <=> 4-(L-gamma-Glutamylamino)butanoate + NADPH + H+ (R07418, EC 1.2.1.99). Catalysed by 4-(gamma-glutamylamino)butanal dehydrogenase: BamMC406_2900.
4. 4-(L-gamma-Glutamylamino)butanoate => 4-Aminobutanoate. Reaction R07419. No gene is listed for this step.

Further reactions:
- N4-Acetylaminobutanal => 4-Acetamidobutanoate. N4-Acetylaminobutanal + NAD+ + H2O <=> 4-Acetamidobutanoate + NADH + H+ (R05050, EC 1.2.1.3). Catalysed by aldehyde dehydrogenase (NAD+): BamMC406_1677, BamMC406_2328, BamMC406_3376, BamMC406_4653, BamMC406_5628, BamMC406_5858, BamMC406_6066.
- (S)-1-Pyrroline-5-carboxylate <=> L-Proline. L-Proline + NAD+ <=> (S)-1-Pyrroline-5-carboxylate + NADH + H+ (R01248, EC 1.5.1.2). Catalysed by pyrroline-5-carboxylate reductase: BamMC406_0646.
- L-Arginine => L-Ornithine. L-Arginine + H2O <=> L-Ornithine + Urea (R00551, EC 3.5.3.1). Catalysed by arginase: BamMC406_0221.
- 4-Guanidinobutanamide => 4-Guanidinobutanoate. 4-Guanidinobutanamide + H2O <=> 4-Guanidinobutanoate + Ammonia (R03180, EC 3.5.1.4). Catalysed by amidase: BamMC406_0202, BamMC406_2583, BamMC406_3449, BamMC406_3518, BamMC406_4547, BamMC406_6117, BamMC406_6261.
- 4-Guanidinobutanoate <=> 4-Aminobutanoate. 4-Guanidinobutanoate + H2O <=> 4-Aminobutanoate + Urea (R01990, EC 3.5.3.7). Catalysed by guanidinobutyrase: BamMC406_5173.
- 4-Aminobutyraldehyde => 4-Aminobutanoate. 4-Aminobutyraldehyde + NADP+ + H2O <=> 4-Aminobutanoate + NADPH + H+ (R01986, EC 1.2.1.3). Catalysed by aldehyde dehydrogenase (NAD+): BamMC406_1677, BamMC406_2328, BamMC406_3376, BamMC406_4653, BamMC406_5628, BamMC406_5858, BamMC406_6066.
- 4-Aminobutyraldehyde => 4-Aminobutanoate. 4-Aminobutyraldehyde + NAD+ + H2O <=> 4-Aminobutanoate + NADH + H+ (R02549, EC 1.2.1.3). Catalysed by aldehyde dehydrogenase (NAD+): BamMC406_1677, BamMC406_2328, BamMC406_3376, BamMC406_4653, BamMC406_5628, BamMC406_5858, BamMC406_6066.
- Putrescine => N-Acetylputrescine. Acetyl-CoA + Putrescine <=> CoA + N-Acetylputrescine (R01154, EC 2.3.1.57). Catalysed by diamine N-acetyltransferase: BamMC406_3093.
- Putrescine => 4-Aminobutyraldehyde. Putrescine + Pyruvate <=> 4-Aminobutyraldehyde + L-Alanine (R08714, EC 2.6.1.113). Catalysed by putrescine---pyruvate transaminase: BamMC406_2078, BamMC406_2904, BamMC406_4687.
- Creatinine <=> Creatine. Creatinine + H2O <=> Creatine (R01884, EC 3.5.2.10). Catalysed by creatinine amidohydrolase: BamMC406_3788.
- Creatinine => N-Methylhydantoin. Creatinine + H2O <=> N-Methylhydantoin + Ammonia (R02922, EC 3.5.4.21). Catalysed by cytosine/creatinine deaminase: BamMC406_4219.
- L-Glutamate 5-semialdehyde => L-Glutamate. L-Glutamate 5-semialdehyde + NAD+ + H2O <=> L-Glutamate + NADH + H+ (R00245, EC 1.2.1.88). Catalysed by RHH-type transcriptional regulator, proline utilization regulon repressor / proline dehydrogenase / delta 1-pyrroline-5-carboxylate dehydrogenase: BamMC406_0112.
- (S)-1-Pyrroline-5-carboxylate => L-Glutamate. (S)-1-Pyrroline-5-carboxylate + NAD+ + 2 H2O <=> L-Glutamate + NADH + H+ (R00707, EC 1.2.1.88). Catalysed by RHH-type transcriptional regulator, proline utilization regulon repressor / proline dehydrogenase / delta 1-pyrroline-5-carboxylate dehydrogenase: BamMC406_0112.
- L-1-Pyrroline-3-hydroxy-5-carboxylate => Hydroxyproline. Hydroxyproline + NAD+ <=> L-1-Pyrroline-3-hydroxy-5-carboxylate + NADH + H+ (R03291, EC 1.5.1.2). Catalysed by pyrroline-5-carboxylate reductase: BamMC406_0646.
- L-1-Pyrroline-3-hydroxy-5-carboxylate => Hydroxyproline. Hydroxyproline + NADP+ <=> L-1-Pyrroline-3-hydroxy-5-carboxylate + NADPH + H+ (R03293, EC 1.5.1.2). Catalysed by pyrroline-5-carboxylate reductase: BamMC406_0646.
- L-4-Hydroxyglutamate semialdehyde => L-erythro-4-Hydroxyglutamate. L-erythro-4-Hydroxyglutamate + NADH + H+ <=> L-4-Hydroxyglutamate semialdehyde + NAD+ + H2O (R05051, EC 1.2.1.88). Catalysed by RHH-type transcriptional regulator, proline utilization regulon repressor / proline dehydrogenase / delta 1-pyrroline-5-carboxylate dehydrogenase: BamMC406_0112.
- L-erythro-4-Hydroxyglutamate => (4R)-4-Hydroxy-2-oxoglutarate. D-Aspartate + (4R)-4-Hydroxy-2-oxoglutarate <=> Oxaloacetate + L-erythro-4-Hydroxyglutamate (R05053, EC 2.6.1.21). Catalysed by D-alanine transaminase: BamMC406_2804.
- L-1-Pyrroline-3-hydroxy-5-carboxylate => L-erythro-4-Hydroxyglutamate. L-1-Pyrroline-3-hydroxy-5-carboxylate + NAD+ + 2 H2O <=> L-erythro-4-Hydroxyglutamate + NADH + H+ (R04444, EC 1.2.1.88). Catalysed by RHH-type transcriptional regulator, proline utilization regulon repressor / proline dehydrogenase / delta 1-pyrroline-5-carboxylate dehydrogenase: BamMC406_0112.
- L-1-Pyrroline-3-hydroxy-5-carboxylate => L-erythro-4-Hydroxyglutamate. L-1-Pyrroline-3-hydroxy-5-carboxylate + NADP+ + 2 H2O <=> L-erythro-4-Hydroxyglutamate + NADPH + H+ (R04445, EC 1.2.1.88). Catalysed by RHH-type transcriptional regulator, proline utilization regulon repressor / proline dehydrogenase / delta 1-pyrroline-5-carboxylate dehydrogenase: BamMC406_0112.
- L-Proline <=> D-Proline (R01255, EC 5.1.1.4). Catalysed by proline racemase: BamMC406_4243.
- 1-Pyrroline-2-carboxylate => L-Proline. L-Proline + NAD+ <=> 1-Pyrroline-2-carboxylate + NADH + H+ (R01246, EC 1.5.1.1). Catalysed by 1-piperideine-2-carboxylate/1-pyrroline-2-carboxylate reductase [NAD(P)H]: BamMC406_4240.
- 1-Pyrroline-2-carboxylate => L-Proline. L-Proline + NADP+ <=> 1-Pyrroline-2-carboxylate + NADPH + H+ (R01249, EC 1.5.1.1). Catalysed by 1-piperideine-2-carboxylate/1-pyrroline-2-carboxylate reductase [NAD(P)H]: BamMC406_4240.
- L-Ornithine <=> L-Proline. L-Ornithine <=> L-Proline + Ammonia (R00671, EC 4.3.1.12). Catalysed by ornithine cyclodeaminase: BamMC406_3492.
- Peptide => L-Proline. Peptide + H2O <=> L-Proline + Peptide (R00135, EC 3.4.11.5). Catalysed by proline iminopeptidase: BamMC406_4009, BamMC406_5896.

Compounds on the reference map, across all species:
Peptide; S-Adenosyl-L-methionine; Pyruvate; L-Glutamate; Glyoxylate; L-Arginine; L-Ornithine; Urea; Putrescine; L-Proline; Agmatine; Sarcosine; p-Coumaroyl-CoA; Creatine; Spermidine; 4-Aminobutanoate; Feruloyl-CoA; 5-Aminopentanoate; N-Carbamoylputrescine; L-Aspartate 4-semialdehyde; Nitric oxide; 4-Aminobutyraldehyde; Guanidinoacetate; Spermine; D-Proline; Creatinine; Homocarnosine; 1,3-Diaminopropane; 4-Guanidinobutanoate; N-Carbamoylsarcosine; 5-Amino-2-oxopentanoic acid; S-Adenosylmethioninamine; Hydroxyproline; L-Glutamate 5-semialdehyde; N-Acetyl-L-glutamate 5-semialdehyde; Nopaline; Phosphocreatine; N-Methylhydantoin; 4-Guanidinobutanal; N-Acetylputrescine; 4-Acetamidobutanoate; 4-Guanidinobutanamide; Phosphoguanidinoacetate; L-Glutamyl 5-phosphate; N2-Succinyl-L-arginine; Norspermidine; N2-Succinyl-L-ornithine; 1-Pyrroline-2-carboxylate; 5-Guanidino-2-oxopentanoate; (S)-1-Pyrroline-5-carboxylate; Octopine; L-1-Pyrroline-3-hydroxy-5-carboxylate; trans-3-Hydroxy-L-proline; N-Succinyl-L-glutamate; N-Succinyl-L-glutamate 5-semialdehyde; N(omega)-Hydroxyarginine; N4-Acetylaminobutanal; L-4-Hydroxyglutamate semialdehyde; L-Arginine phosphate; (4R)-4-Hydroxy-2-oxoglutarate; L-erythro-4-Hydroxyglutamate; Feruloylputrescine; gamma-L-Glutamylputrescine; gamma-Glutamyl-gamma-aminobutyraldehyde; 4-(L-gamma-Glutamylamino)butanoate; Carboxyspermidine; Carboxynorspermidine; p-Coumaroylputrescine; cis-3-Hydroxy-L-proline; N1-(3-Aminopropyl)agmatine; N1-[(S)-3-amino-3-carboxypropyl]agmatine

Modules complete in this genome:
- Polyamine biosynthesis, arginine => agmatine => putrescine => spermidine (M00133)
- Proline biosynthesis, glutamate => proline (M00015)
- Arginine succinyltransferase pathway, arginine => glutamate (M00879)
- Proline degradation, proline => glutamate (M00970)

Related pathways:
- Citrate cycle (TCA cycle); Arginine biosynthesis; Alanine, aspartate and glutamate metabolism; Glycine, serine and threonine metabolism; Cysteine and methionine metabolism; Lysine degradation; beta-Alanine metabolism; D-Amino acid metabolism; Glutathione metabolism; Glyoxylate and dicarboxylate metabolism; Butanoate metabolism; Pantothenate and CoA biosynthesis
